Bacillus_SEED_model (itsamit/GCM): Phenylpropanoid biosynthesis
Organism: Niallia circulans
4 reactions and 1 gene.
The model file names no subsystems; reactions are grouped by the subsystem or pathway that their identifiers have in BiGG, VMH, KEGG or MetaCyc, so a group may be only a fragment of its pathway.

reaction | equation | compartment | EC | gene rule | PMID
sinapoyl aldehyde:NAD oxidoreductase | H2O + NAD + Sinapaldehyde <-> NADH + 2 H+ + Sinapate | cytosol_0 | 1.2.1.68 | fig|6666666.1052199.peg.5073 | -
sinapoyl aldehyde:NADP oxidoreductase | H2O + NADP + Sinapaldehyde <-> NADPH + 2 H+ + Sinapate | cytosol_0 | 1.2.1.68 | fig|6666666.1052199.peg.5073 | -
Coniferyl aldehyde:NAD oxidoreductase | H2O + NAD + Ferulaldehyde <-> NADH + 2 H+ + Ferulate | cytosol_0 | 1.2.1.68 | fig|6666666.1052199.peg.5073 | -
Coniferyl aldehyde:NADP oxidoreductase | H2O + NADP + Ferulaldehyde <-> NADPH + 2 H+ + Ferulate | cytosol_0 | 1.2.1.68 | fig|6666666.1052199.peg.5073 | -